One subsystem of Plasmodium berghei ANKA_GCF_900002375.2.faa (wupeng1998/PEAR), a genome-scale metabolic model of Plasmodium berghei ANKA: 35 reactions and 17 genes.
The model file names no subsystems; reactions are grouped by the subsystem or pathway that their identifiers have in BiGG, VMH, KEGG or MetaCyc, so a group may be only a fragment of its pathway.

reaction | equation | compartment | EC | gene rule | PMID
Acetaldehyde reversible transport | Acetaldehyde [extracellular space] ⇌ Acetaldehyde [cytosol] | several | - | none (spontaneous) | -
Acetate reversible transport via proton symport | Acetate [extracellular space] + H+ [extracellular space] → Acetate [cytosol] + H+ [cytosol] | several | - | XP_034421592.1 | -
ARGtiDF | L-Arginine [extracellular space] ⇌ L-Arginine [cytosol] | several | - | XP_034419951.1 or XP_034420570.1 or XP_034421510.1 or XP_034422358.1 or XP_034422490.1 or XP_034424285.1 | -
Benzoate transport (diffusion) | Benzoate [extracellular space] ⇌ Benzoate [cytosol] | several | - | none (spontaneous) | -
CO2 transporter via diffusion | CO2 [extracellular space] ⇌ CO2 [cytosol] | several | - | none (spontaneous) | -
L-cysteine transport via diffusion (extracellular to cytosol) | L-Cysteine [extracellular space] ⇌ L-Cysteine [cytosol] | several | - | XP_034419951.1 or XP_034420570.1 or XP_034421510.1 or XP_034422358.1 or XP_034422490.1 or XP_034424285.1 | -
D lactate transport via proton symport | H+ [extracellular space] + D-Lactate [extracellular space] → H+ [cytosol] + D-Lactate [cytosol] | several | - | XP_034419956.1 or XP_034421244.1 | -
Iron  II  transport | Fe2+ [extracellular space] → Fe2+ [cytosol] | several | - | XP_034419677.1 or XP_034420306.1 | -
L-glutamine transport via diffusion | L-Glutamine [extracellular space] ⇌ L-Glutamine [cytosol] | several | - | XP_034419951.1 or XP_034420570.1 or XP_034421510.1 or XP_034422358.1 or XP_034422490.1 or XP_034424285.1 | -
Glycerol transport via channel | Glycerol [cytosol] ⇌ Glycerol [extracellular space] | several | - | XP_034421507.1 | -
Oxidized glutathione irreversible uniport | Oxidized glutathione [extracellular space] → Oxidized glutathione [cytosol] | several | - | XP_034424262.1 | -
Glutathione transport | Reduced glutathione [cytosol] → Reduced glutathione [extracellular space] | several | - | XP_034424262.1 | -
Guanine transport | Guanine [extracellular space] ⇌ Guanine [cytosol] | several | - | XP_034421027.1 or XP_034423757.1 | -
H2O transport via diffusion | H2O [extracellular space] ⇌ H2O [cytosol] | several | - | XP_034421507.1 (can also be spontaneous) | -
Hypoxanthine transport | Hypoxanthine [extracellular space] ⇌ Hypoxanthine [cytosol] | several | - | XP_034423757.1 | -
LYStiDF | L-Lysine [extracellular space] ⇌ L-Lysine [cytosol] | several | - | XP_034419951.1 or XP_034420570.1 or XP_034421510.1 or XP_034422358.1 or XP_034422490.1 or XP_034424285.1 | -
L lactate reversible transport via proton symport | H+ [extracellular space] + L-Lactate [extracellular space] → H+ [cytosol] + L-Lactate [cytosol] | several | - | XP_034419956.1 or XP_034421244.1 | -
Mannose-6-phosphate transport via phosphate antiport | D-Mannose 6-phosphate [extracellular space] + 2 Phosphate [cytosol] → D-Mannose 6-phosphate [cytosol] + 2 Phosphate [extracellular space] | several | - | - | -
Ammonia reversible transport | Ammonium [extracellular space] ⇌ Ammonium [cytosol] | several | - | XP_034421507.1 | -
Orotic acid transport inout via proton symporter | H+ [extracellular space] + Orotate [extracellular space] → H+ [cytosol] + Orotate [cytosol] | several | - | - | -
L-phenylalanine transport via diffusion (extracellular to cytosol) | L-Phenylalanine [extracellular space] ⇌ L-Phenylalanine [cytosol] | several | - | XP_034419951.1 or XP_034420570.1 or XP_034421510.1 or XP_034422358.1 or XP_034422490.1 or XP_034424285.1 | -
Phosphate reversible transport via symport | H+ [extracellular space] + Phosphate [extracellular space] → H+ [cytosol] + Phosphate [cytosol] | several | - | XP_034423700.1 | -
Pantothenate reversible transport via proton symport | H+ [extracellular space] + (R)-Pantothenate [extracellular space] → H+ [cytosol] + (R)-Pantothenate [cytosol] | several | - | XP_034421773.1 | -
Pyruvate transport in via proton symport | H+ [extracellular space] + Pyruvate [extracellular space] → H+ [cytosol] + Pyruvate [cytosol] | several | - | XP_034419956.1 or XP_034421244.1 | -
Spermidine transport in via proton antiport | H+ [extracellular space] + Spermidine [cytosol] → H+ [cytosol] + Spermidine [extracellular space] | several | - | - | -
Thymine reversible transport via facilated diffusion | Thymine [extracellular space] ⇌ Thymine [cytosol] | several | - | XP_034421027.1 or XP_034423757.1 | -
L-tyrosine transport | L-Tyrosine [extracellular space] ⇌ L-Tyrosine [cytosol] | several | - | XP_034419951.1 or XP_034420570.1 or XP_034421510.1 or XP_034422358.1 or XP_034422490.1 or XP_034424285.1 | -
Uracil transport via facilated diffusion | Uracil [extracellular space] ⇌ Uracil [cytosol] | several | - | XP_034421027.1 or XP_034423757.1 | -
Xanthosine transport in via proton symport | H+ [extracellular space] + Xanthosine [extracellular space] → H+ [cytosol] + Xanthosine [cytosol] | several | - | - | -
Boundary reactions, cytosol, both ways: (R)-Propane-1,2-diol.
Boundary reactions, extracellular space, both ways: D-Glucosamine 6-phosphate; Glycolaldehyde; Nicotinamide; Octadecenoate (n-C18:1); L-Homoserine.

Genes: XP_034421592.1, XP_034419951.1, XP_034420570.1, XP_034421510.1, XP_034422358.1, XP_034422490.1, XP_034424285.1, XP_034419956.1, XP_034421244.1, XP_034419677.1, XP_034420306.1, XP_034421507.1, XP_034424262.1, XP_034421027.1, XP_034423757.1, XP_034423700.1, XP_034421773.1

Subsystem: Transport, extracellular